iECDH1ME8569_1439 (pascalaldo/bigg_models_data): Inorganic Ion Transport and Metabolism
Organism: an organism or community that the file does not name
118 reactions and 87 genes.

1. silver transport out via proton antiport (AGt3)
   silver [cytosol] + H+ [extracellular space] -> silver [extracellular space] + H+ [cytosol]
   Genes: ECDH1ME8569_0540 and ECDH1ME8569_0541 and ECDH1ME8569_0542 and ECDH1ME8569_0543

2. aerobactin reductase (ARBTNR1)
   FADH2 + 2 Aerobactin -> 2 aerobactin minus Fe3 + 2 Fe2+ + FAD + 2 H+  (cytosol)

3. aerobactin secretion (to periplasm) (ARBTNtpp)
   H+ [periplasm] + aerobactin minus Fe3 [cytosol] -> aerobactin minus Fe3 [periplasm] + H+ [cytosol]

4. iron (Fe+2) transport out via proton antiport (periplasm) (FE2t3pp)
   Fe2+ [cytosol] + H+ [periplasm] -> H+ [cytosol] + Fe2+ [periplasm]
   Genes: ECDH1ME8569_3784

5. iron (II) transport via ABC system (periplasm) (FE2abcpp)
   ATP [cytosol] + H2O [cytosol] + Fe2+ [periplasm] -> Fe2+ [cytosol] + H+ [cytosol] + ADP [cytosol] + Phosphate [cytosol]
   Genes: ECDH1ME8569_3288

6. iron (II) transport in via proton symport (periplasm) (FE2t2pp)
   H+ [periplasm] + Fe2+ [periplasm] -> Fe2+ [cytosol] + H+ [cytosol]
   Genes: ECDH1ME8569_2330

7. iron (+2) transport in via permease (no H+) (FE2tpp)
   Fe2+ [periplasm] -> Fe2+ [cytosol]
   Genes: ECDH1ME8569_2936

8. ferroxidase (FEROpp), EC 1.16.3.1
   4 H+ + O2 + 4 Fe2+ -> 2 H2O + 4 Fe3+  (periplasm)
   Genes: ECDH1ME8569_0117

9. iron (III) transport via ABC system (periplasm to cytoplasm) (FE3abcpp), EC 3.6.3.30
   Fe3+ [periplasm] + H2O [cytosol] + ATP [cytosol] -> ADP [cytosol] + H+ [cytosol] + Fe3+ [cytosol] + Phosphate [cytosol]

10. aerobactin reductase (ARBTNR2)
   Reduced FMN + 2 Aerobactin -> 2 aerobactin minus Fe3 + 2 Fe2+ + 2 H+ + FMN  (cytosol)

11. aerobactin reductase (ARBTNR3)
   Reduced riboflavin + 2 Aerobactin -> 2 Fe2+ + 2 aerobactin minus Fe3 + 2 H+ + Riboflavin  (cytosol)

12. aerobactin Fe-loading reaction (spontaneous) (ARBTNexs)
   Fe3+ + aerobactin minus Fe3 -> Aerobactin  (extracellular space)
   Genes: none (spontaneous)

13. calcium (Ca+2) transport out via proton antiport (periplasm) (CA2t3pp)
   Calcium [cytosol] + H+ [periplasm] -> Calcium [periplasm] + H+ [cytosol]
   Genes: ECDH1ME8569_1158

14. calcium / sodium antiporter (1:1) (CAt6pp)
   Sodium [periplasm] + Calcium [cytosol] <-> Sodium [cytosol] + Calcium [periplasm]
   Genes: ECDH1ME8569_3085

15. chloride transport out via proton antiport (2:1) (periplasm) (CLt3_2pp)
   H+ [cytosol] + 2 Chloride [periplasm] -> 2 Chloride [cytosol] + H+ [periplasm]
   Genes: ECDH1ME8569_0149 or ECDH1ME8569_1535

16. coprogen(Fe(III)) reductase (CPGNR1)
   2 coprogen + FADH2 -> 2 coprogen unloaded (no Fe(III)) + 2 Fe2+ + FAD + 2 H+  (cytosol)

17. coprogen unloaded secretion (CPGNUtpp)
   coprogen unloaded (no Fe(III)) [cytosol] + H+ [periplasm] -> H+ [cytosol] + coprogen unloaded (no Fe(III)) [periplasm]

18. coprogen unloaded secretion (extracellular) (CPGNUtex)
   coprogen unloaded (no Fe(III)) [periplasm] + H+ [periplasm] -> H+ [cytosol] + coprogen unloaded (no Fe(III)) [extracellular space]

19. coprogen Fe-loading reaction (spontaneaous) (CPGNexs)
   Fe3+ + coprogen unloaded (no Fe(III)) -> coprogen  (extracellular space)
   Genes: none (spontaneous)

20. coprogen(Fe(III)) reductase (CPGNR2)
   2 coprogen + Reduced FMN -> 2 Fe2+ + 2 H+ + FMN + 2 coprogen unloaded (no Fe(III))  (cytosol)

21. coprogen(Fe(III)) reductase (CPGNR3)
   2 coprogen + Reduced riboflavin -> 2 coprogen unloaded (no Fe(III)) + 2 Fe2+ + 2 H+ + Riboflavin  (cytosol)

22. Copper (Cu +1) ABC transporter (periplasm) (CU1abcpp), EC 3.6.3.54
   Cu+ [cytosol] + ATP [cytosol] + H2O [cytosol] -> Cu+ [periplasm] + H+ [cytosol] + ADP [cytosol] + Phosphate [cytosol]
   Genes: ECDH1ME8569_0468

23. Cuprous Oxidase (Cu+1) (CU1Opp), EC 1.16.3
   4 Cu+ + 4 H+ + O2 -> 4 Cu2+ + 2 H2O  (periplasm)
   Genes: ECDH1ME8569_0117

24. copper transport in via permease (no H+) (CU2tpp)
   Cu2+ [periplasm] -> Cu2+ [cytosol]
   Genes: ECDH1ME8569_2936

25. Copper (Cu+2) ABC transporter (periplasm) (CU2abcpp), EC 3.6.3, 3.6.3.4
   Cu2+ [cytosol] + ATP [cytosol] + H2O [cytosol] -> H+ [cytosol] + ADP [cytosol] + Phosphate [cytosol] + Cu2+ [periplasm]
   Genes: ECDH1ME8569_3346

26. Cyanide sulfurtransferase (periplasmic) (CYANSTpp), EC 2.8.1.1
   Thiosulfate + Hydrogen cyanide -> H+ + Sulfite + Thiocyanate  (periplasm)
   Genes: ECDH1ME8569_1250

27. FMNH2-dependent monooxygenase (FDMO), EC 1.14.14.5
   Reduced FMN + O2 + Isethionic acid -> Glycolaldehyde + H+ + Sulfite + FMN + H2O  (cytosol)
   Genes: ECDH1ME8569_0886

28. FMNH2-dependent monooxygenase (methanesulfonate) (FDMO2), EC 1.14.14.34, 1.14.14.5, 1.14.14.
   methanesulfonate + Reduced FMN + O2 -> H+ + Sulfite + Formaldehyde + FMN + H2O  (cytosol)
   Genes: ECDH1ME8569_0886

29. FMNH2-dependent monooxygenase (ethanesulfonate) (FDMO3)
   Reduced FMN + O2 + ethanesulfonate -> Sulfite + Acetaldehyde + H+ + FMN + H2O  (cytosol)
   Genes: ECDH1ME8569_0886

30. FMNH2-dependent monooxygenase (butanesulfonate) (FDMO4), EC 1.14.14.5
   O2 + butanesulfonate + Reduced FMN -> Sulfite + H+ + Butanal + FMN + H2O  (cytosol)
   Genes: ECDH1ME8569_0886

31. FMNH2-dependent monooxygenase (sulfoacetate) (FDMO6)
   sulfoacetate + O2 + Reduced FMN -> Sulfite + Glyoxylate + H+ + FMN + H2O  (cytosol)
   Genes: ECDH1ME8569_0886

32. iron transport from ferric-dicitrate via ABC system (periplasm) (FE3DCITabcpp)
   Fe(III)dicitrate [periplasm] + H2O [cytosol] + ATP [cytosol] -> ADP [cytosol] + H+ [cytosol] + 2 Citrate [cytosol] + Fe3+ [cytosol] + Phosphate [cytosol]
   Genes: ECDH1ME8569_4145 and ECDH1ME8569_4144 and ECDH1ME8569_4143 and ECDH1ME8569_4142

33. ferric 2,3-dihydroxybenzoylserine transport via ABC system (periplasm) (FE3DHBZSabcpp)
   ferric 2,3-dihydroxybenzoylserine [periplasm] + ATP [cytosol] + H2O [cytosol] -> ferric 2,3-dihydroxybenzoylserine [cytosol] + H+ [cytosol] + ADP [cytosol] + Phosphate [cytosol]
   Genes: ECDH1ME8569_0562 and ECDH1ME8569_0558 and ECDH1ME8569_0560 and ECDH1ME8569_0559

34. release of Fe(III) from ferric 2,3-dihydroxybenzoylserine (FE3DHBZR)
   ferric 2,3-dihydroxybenzoylserine -> Fe3+ + 2,3-dihydroxybenzoylserine  (cytosol)

35. ferric-dicitrate transport via ABC system (periplasm) (FE3HOXabcpp)
   Fe(III)hydroxamate [periplasm] + ATP [cytosol] + H2O [cytosol] -> Fe(III)hydroxamate [cytosol] + ADP [cytosol] + H+ [cytosol] + Phosphate [cytosol]
   Genes: ECDH1ME8569_0147 and ECDH1ME8569_0145 and ECDH1ME8569_0146

36. Fe(III)hydroxamate reductase (FE3HOXR1)
   FADH2 + 2 Fe(III)hydroxamate -> 2 Fe(III)hydoxamate, unloaded + 2 Fe2+ + FAD + 2 H+  (cytosol)

37. Fe(III)hydroxamate unloaded secretion (FE3HOXUtex)
   Fe(III)hydoxamate, unloaded [cytosol] + H+ [periplasm] -> Fe(III)hydoxamate, unloaded [periplasm] + H+ [cytosol]

38. Fe(III)hydroxamate unloaded secretion (extracellular) (FE3HOXUtpp)
   H+ [periplasm] + Fe(III)hydoxamate, unloaded [periplasm] -> Fe(III)hydoxamate, unloaded [extracellular space] + H+ [cytosol]

39. Fe(III) hydroxamate Fe-loading reaction (spontaneaous) (FE3HOXexs)
   Fe3+ + Fe(III)hydoxamate, unloaded -> Fe(III)hydroxamate  (extracellular space)
   Genes: none (spontaneous)

40. Fe(III)hydroxamate reductase (FE3HOXR2)
   Reduced FMN + 2 Fe(III)hydroxamate -> 2 Fe(III)hydoxamate, unloaded + 2 Fe2+ + 2 H+ + FMN  (cytosol)

41. Fe(III)hydroxamate reductase (FE3HOXR3)
   2 Fe(III)hydroxamate + Reduced riboflavin -> 2 Fe(III)hydoxamate, unloaded + Riboflavin + 2 Fe2+ + 2 H+  (cytosol)

42. ferrichrome transport via ABC system (periplasm) (FECRMabcpp), EC 3.6.3.34
   Ferrichrome [periplasm] + H2O [cytosol] + ATP [cytosol] -> Phosphate [cytosol] + ADP [cytosol] + H+ [cytosol] + Ferrichrome [cytosol]
   Genes: ECDH1ME8569_0147 and ECDH1ME8569_0145 and ECDH1ME8569_0146

43. Ferrichrome reductase (FECRMR1)
   FADH2 + 2 Ferrichrome -> 2 Ferrichrome minus Fe(III) + 2 Fe2+ + FAD + 2 H+  (cytosol)

44. ferrichrome (minus Fe) secretion (to periplasm) (FECRMUtpp)
   Ferrichrome minus Fe(III) [cytosol] + H+ [periplasm] -> H+ [cytosol] + Ferrichrome minus Fe(III) [periplasm]

45. ferrichrome (minus Fe) secretion (to extracellular) (FECRMUtex)
   Ferrichrome minus Fe(III) [periplasm] + H+ [periplasm] -> Ferrichrome minus Fe(III) [extracellular space] + H+ [cytosol]

46. ferrichrome Fe(III)-loading reaction (spontaneous) (FECRMexs)
   Ferrichrome minus Fe(III) + Fe3+ -> Ferrichrome  (extracellular space)
   Genes: none (spontaneous)

47. Ferrichrome reductase (FECRMR2)
   Reduced FMN + 2 Ferrichrome -> 2 Ferrichrome minus Fe(III) + 2 Fe2+ + 2 H+ + FMN  (cytosol)

48. Ferrichrome reductase (FECRMR3)
   Reduced riboflavin + 2 Ferrichrome -> 2 Ferrichrome minus Fe(III) + 2 Fe2+ + 2 H+ + Riboflavin  (cytosol)

49. Fe-enterobactin transport via ABC system (periplasm) (FEENTERabcpp), EC 3.6.3.34
   Fe-enterobactin [periplasm] + H2O [cytosol] + ATP [cytosol] -> Fe-enterobactin [cytosol] + ADP [cytosol] + H+ [cytosol] + Phosphate [cytosol]
   Genes: ECDH1ME8569_0562 and ECDH1ME8569_0558 and ECDH1ME8569_0560 and ECDH1ME8569_0559

50. Enterochelin Esterase (Fe containing) (ENTERES2)
   Fe-enterobactin + 3 H2O -> 3 2,3-dihydroxybenzoylserine + 3 H+ + Fe3+  (cytosol)
   Genes: ECDH1ME8569_0554

51. Fe-enterobactin reduction (Fe(III)-unloading) (FEENTERR1)
   FADH2 + 2 Fe-enterobactin -> 2 Enterochelin + 2 Fe2+ + FAD + 2 H+  (cytosol)

52. Enterochelin Esterase (ENTERES), EC 3.1.1
   Enterochelin + 3 H2O -> 3 H+ + 3 2,3-dihydroxybenzoylserine  (cytosol)
   Genes: ECDH1ME8569_0554

53. enterobactin hydrolase (ENTERH)
   Enterochelin + H2O -> 2-3-dihydroxybenzoylserine trimer  (cytosol)
   Genes: EcDH1_3042

54. Fe-enterobactin reduction (Fe(III)-unloading) (FEENTERR2)
   2 Fe-enterobactin + Reduced FMN -> 2 Enterochelin + 2 Fe2+ + 2 H+ + FMN  (cytosol)

55. Fe-enterobactin reduction (Fe(III)-unloading) (FEENTERR3)
   2 Fe-enterobactin + Reduced riboflavin -> 2 Enterochelin + 2 Fe2+ + 2 H+ + Riboflavin  (cytosol)

56. enterochelin transport (secretion periplasm) (FEENTERtex)
   Enterochelin [periplasm] + H+ [periplasm] -> Enterochelin [extracellular space] + H+ [cytosol]
   Genes: ECDH1ME8569_2931

57. enterobactin Fe(III) binding (spontaneous) (FEENTERexs)
   Fe3+ + Enterochelin -> Fe-enterobactin  (extracellular space)
   Genes: none (spontaneous)

58. ferroxamine transport via ABC system (periplasm) (FEOXAMabcpp)
   ferroxamine [periplasm] + H2O [cytosol] + ATP [cytosol] -> ADP [cytosol] + H+ [cytosol] + ferroxamine [cytosol] + Phosphate [cytosol]
   Genes: ECDH1ME8569_0147 and ECDH1ME8569_0145 and ECDH1ME8569_0146

59. ferroxamine reductase (FEOXAMR1)
   FADH2 + 2 ferroxamine -> FAD + 2 Fe2+ + 2 H+ + 2 ferroxamine minus Fe(3)  (cytosol)
   Genes: ECDH1ME8569_4224

60. ferroxamine (minus Fe3) secretion (to periplasm) (FEOXAMUtpp)
   H+ [periplasm] + ferroxamine minus Fe(3) [cytosol] -> ferroxamine minus Fe(3) [periplasm] + H+ [cytosol]

61. ferroxamine (minus Fe3) secretion (to extracellular) (FEOXAMUtex)
   ferroxamine minus Fe(3) [periplasm] + H+ [periplasm] -> ferroxamine minus Fe(3) [extracellular space] + H+ [cytosol]

62. ferroxamine Fe3-loading reaction (spontaneous) (FEOXAMexs)
   ferroxamine minus Fe(3) + Fe3+ -> ferroxamine  (extracellular space)
   Genes: none (spontaneous)

63. ferroxamine reductase (FEOXAMR2)
   Reduced FMN + 2 ferroxamine -> 2 Fe2+ + 2 H+ + 2 ferroxamine minus Fe(3) + FMN  (cytosol)
   Genes: ECDH1ME8569_4224

64. ferroxamine reductase (FEOXAMR3)
   Reduced riboflavin + 2 ferroxamine -> 2 ferroxamine minus Fe(3) + 2 Fe2+ + 2 H+ + Riboflavin  (cytosol)
   Genes: ECDH1ME8569_4224

65. Hydrogen sulfide oxidation (H2SO)
   2 O2 + Hydrogen sulfide -> Sulfate + 2 H+  (cytosol)

66. Mercury (Hg+2) ABC transporter (periplasm) (HG2abcpp)
   Hg2+ [cytosol] + ATP [cytosol] + H2O [cytosol] -> Hg2+ [periplasm] + ADP [cytosol] + H+ [cytosol] + Phosphate [cytosol]
   Genes: ECDH1ME8569_3346

67. mercury (Hg+2) transport out via proton antiport (periplasm) (HG2t3pp)
   H+ [periplasm] + Hg2+ [cytosol] -> Hg2+ [periplasm] + H+ [cytosol]
   Genes: ECDH1ME8569_3784

68. magnesium (Mg+2) transport in/out via proton antiport (periplasm) (MG2t3_2pp)
   2 H+ [cytosol] + magnesium [periplasm] <-> 2 H+ [periplasm] + magnesium [cytosol]

69. magnesium (+2) transport in via diffusion (MG2tpp)
   magnesium [periplasm] -> magnesium [cytosol]
   Genes: ECDH1ME8569_3695

70. Magnesium (Mg+2) ABC transporter (ubtake, periplasm) (MG2uabcpp), EC 3.6.3.2
   ATP [cytosol] + H2O [cytosol] + magnesium [periplasm] -> magnesium [cytosol] + ADP [cytosol] + H+ [cytosol] + Phosphate [cytosol]
   Genes: ECDH1ME8569_4098

71. molybdate transport via ABC system (periplasm) (MOBDabcpp), EC 3.6.3.29
   Molybdate [periplasm] + H2O [cytosol] + ATP [cytosol] -> Molybdate [cytosol] + ADP [cytosol] + H+ [cytosol] + Phosphate [cytosol]
   Genes: (ECDH1ME8569_0716 and ECDH1ME8569_0717 and ECDH1ME8569_0718) or (ECDH1ME8569_2356 and ECDH1ME8569_2358 and ECDH1ME8569_2357 and ECDH1ME8569_3786) or (ECDH1ME8569_2356 and ECDH1ME8569_2359 and ECDH1ME8569_2358 and ECDH1ME8569_2357)

72. nitrious oxide transport (diffusion) (N2Otpp)
   Nitrous oxide [periplasm] <-> Nitrous oxide [cytosol]
   Genes: none (spontaneous)

73. sodium proton antiporter (H:NA is 1.5) (periplasm) (NAt3_1p5pp)
   2 Sodium [cytosol] + 3 H+ [periplasm] -> 2 Sodium [periplasm] + 3 H+ [cytosol]
   Genes: ECDH1ME8569_1125

74. sodium proton antiporter (H:NA is 2) (periplasm) (NAt3_2pp)
   Sodium [cytosol] + 2 H+ [periplasm] -> Sodium [periplasm] + 2 H+ [cytosol]
   Genes: ECDH1ME8569_0017

75. sodium transport out via proton antiport (cytoplasm to periplasm) (NAt3pp)
   Sodium [cytosol] + H+ [periplasm] -> Sodium [periplasm] + H+ [cytosol]
   Genes: ECDH1ME8569_0794 or ECDH1ME8569_1158

76. ammonia reversible transport (periplasm) (NH4tpp)
   Ammonium [periplasm] <-> Ammonium [cytosol]
   Genes: ECDH1ME8569_0436 (can also be spontaneous)

77. NO transport (diffusion) (NOtpp)
   Nitric oxide [periplasm] <-> Nitric oxide [cytosol]
   Genes: none (spontaneous)

78. o2 transport via diffusion (periplasm) (O2tpp)
   O2 [periplasm] <-> O2 [cytosol]
   Genes: none (spontaneous)

79. phosphate reversible transport via symport (periplasm) (PIt2rpp)
   Phosphate [periplasm] + H+ [periplasm] <-> H+ [cytosol] + Phosphate [cytosol]
   Genes: ECDH1ME8569_2887 or ECDH1ME8569_3370

80. phosphate transport via ABC system (uptake, periplasm) (PIuabcpp), EC 3.6.3.27
   Phosphate [periplasm] + ATP [cytosol] + H2O [cytosol] -> H+ [cytosol] + ADP [cytosol] + 2 Phosphate [cytosol]
   Genes: ECDH1ME8569_3614 and ECDH1ME8569_3613 and ECDH1ME8569_3615 and ECDH1ME8569_3616

81. selenate transport via proton symport (periplasm) (SELtpp)
   Selenate [periplasm] + 2 H+ [periplasm] -> Selenate [cytosol] + 2 H+ [cytosol]
   Genes: ECDH1ME8569_2356 and ECDH1ME8569_2359 and ECDH1ME8569_2358 and ECDH1ME8569_2357

82. selenate reductase (SELR)
   Selenate + Menaquinol 8 -> Menaquinone 8 + H2O + selenite  (cytosol)
   Genes: ECDH1ME8569_1530 and ECDH1ME8569_1531 and ECDH1ME8569_1532 and ECDH1ME8569_1533

83. selenate glutathione reductase (SELGTHR)
   2 H+ + selenite + 4 Reduced glutathione -> 3 H2O + Selenodiglutathione + Oxidized glutathione  (cytosol)

84. selenate glutathione reductase II (SELGTHR2)
   NADPH + H+ + Selenodiglutathione -> Glutathiolselenolate + NADP+ + Reduced glutathione  (cytosol)

85. selenate glutathione reductase III (SELGTHR3)
   Glutathiolselenolate + NADPH -> Selenide + NADP+ + Reduced glutathione  (cytosol)

86. arsenate reductase (ASR), EC 1.20.4.1
   arsenate + 2 Reduced glutathione -> arsenite + H2O + Oxidized glutathione  (cytosol)
   Genes: ECDH1ME8569_3382 and ECDH1ME8569_0999

87. selenite transport via proton symport (periplasm) (SLNTtpp)
   H+ [periplasm] + selenite [periplasm] -> H+ [cytosol] + selenite [cytosol]
   Genes: ECDH1ME8569_2356 and ECDH1ME8569_2359 and ECDH1ME8569_2358 and ECDH1ME8569_2357

88. SO2 transport via diffusion (periplasm) (SO2tpp)
   sulfur dioxide [periplasm] <-> sulfur dioxide [cytosol]
   Genes: none (spontaneous)

89. sulfate transport in via proton symport (periplasm to cytoplasm) (SO4t2pp)
   H+ [periplasm] + Sulfate [periplasm] -> Sulfate [cytosol] + H+ [cytosol]
   Genes: ECDH1ME8569_1145

90. sulfate transport via ABC system (periplasm) (SULabcpp), EC 3.6.3.25
   ATP [cytosol] + Sulfate [periplasm] + H2O [cytosol] -> Sulfate [cytosol] + H+ [cytosol] + ADP [cytosol] + Phosphate [cytosol]
   Genes: (ECDH1ME8569_2356 and ECDH1ME8569_2359 and ECDH1ME8569_2358 and ECDH1ME8569_2357) or (ECDH1ME8569_0716 and ECDH1ME8569_0717 and ECDH1ME8569_0718) or (ECDH1ME8569_2356 and ECDH1ME8569_2358 and ECDH1ME8569_2357 and ECDH1ME8569_3786)

91. thiosulfate transport via ABC system (periplasm) (TSULabcpp), EC 3.6.3.25
   Thiosulfate [periplasm] + H2O [cytosol] + ATP [cytosol] -> ADP [cytosol] + H+ [cytosol] + Phosphate [cytosol] + Thiosulfate [cytosol]
   Genes: (ECDH1ME8569_2356 and ECDH1ME8569_2359 and ECDH1ME8569_2358 and ECDH1ME8569_2357) or (ECDH1ME8569_2356 and ECDH1ME8569_2358 and ECDH1ME8569_2357 and ECDH1ME8569_3786)

92. tungstate transport via ABC system (periplasm) (TUNGSabcpp), EC 3.6.3.55
   tungstate [periplasm] + ATP [cytosol] + H2O [cytosol] -> H+ [cytosol] + ADP [cytosol] + Phosphate [cytosol] + tungstate [cytosol]
   Genes: ECDH1ME8569_0716 and ECDH1ME8569_0717 and ECDH1ME8569_0718

93. Enterobactin secretion (ENTERtex)
   Enterochelin [periplasm] + H+ [periplasm] -> Enterochelin [extracellular space] + H+ [cytosol]
   Genes: EcDH1_0665

94. Salmochelin S4 Fe III transport via ABC system periplasm (SALCHS4FEabcpp)
   Salmochelin-S4-Fe-III [periplasm] + ATP [cytosol] + H2O [cytosol] -> ADP [cytosol] + H+ [cytosol] + Salmochelin-S4-Fe-III [cytosol] + Phosphate [cytosol]
   Genes: EcDH1_3034 and EcDH1_3038 and EcDH1_3036 and EcDH1_3037

95. Salmochelin S4 Fe III binding spontaneous (SALCHS4FEexs)
   Fe3+ + Salmochelin-S4 -> Salmochelin-S4-Fe-III  (extracellular space)
   Genes: none (spontaneous)

96. Salmochelin s2 Fe III sequestration (SALCHS2FEexs)
   Fe3+ + Salmochelin-S2 -> Salmochelin-S2-Fe-III  (extracellular space)
   Genes: none (spontaneous)

97. Salmochelin s2 Fe III transport via ABC system periplasm (SALCHS2FEabcpp)
   Salmochelin-S2-Fe-III [periplasm] + H2O [cytosol] + ATP [cytosol] -> Salmochelin-S2-Fe-III [cytosol] + H+ [cytosol] + ADP [cytosol] + Phosphate [cytosol]
   Genes: EcDH1_3034 and EcDH1_3038 and EcDH1_3036 and EcDH1_3037

98. Cadmium (Cd+2) ABC transporter (periplasm) (CD2abcpp), EC 3.6.3.3, 3.6.3.46
   Cadmium [cytosol] + H2O [cytosol] + ATP [cytosol] -> Cadmium [periplasm] + ADP [cytosol] + H+ [cytosol] + Phosphate [cytosol]
   Genes: ECDH1ME8569_3346

99. cadmium (+2) transport in via permease (no H+) (CD2tpp)
   Cadmium [periplasm] -> Cadmium [cytosol]
   Genes: ECDH1ME8569_2936

100. cadmium (Cd+2) transport out via proton antiport (periplasm) (CD2t3pp)
   Cadmium [cytosol] + H+ [periplasm] -> Cadmium [periplasm] + H+ [cytosol]
   Genes: ECDH1ME8569_3784 or ECDH1ME8569_0705

101. Cobalt (Co+2) ABC transporter (periplasm) (COBALT2abcpp)
   Co2+ [cytosol] + H2O [cytosol] + ATP [cytosol] -> Co2+ [periplasm] + ADP [cytosol] + H+ [cytosol] + Phosphate [cytosol]
   Genes: ECDH1ME8569_3346

102. cobalt transport in via permease (no H+) (COBALT2tpp)
   Co2+ [periplasm] -> Co2+ [cytosol]
   Genes: ECDH1ME8569_2936 or ECDH1ME8569_3695

103. cobalt (Co+2) transport out via proton antiport (periplasm) (COBALT2t3pp)
   Co2+ [cytosol] + H+ [periplasm] -> Co2+ [periplasm] + H+ [cytosol]
   Genes: ECDH1ME8569_0705 or ECDH1ME8569_3784

104. Potassium ABC transporter (periplasm) (Kabcpp), EC 3.6.3.10, 3.6.3.12
   potassium [periplasm] + ATP [cytosol] + H2O [cytosol] -> H+ [cytosol] + ADP [cytosol] + potassium [cytosol] + Phosphate [cytosol]
   Genes: ECDH1ME8569_0657 and ECDH1ME8569_0656 and ECDH1ME8569_0655

105. potassium transport out via proton antiport (periplasm) (Kt3pp)
   H+ [periplasm] + potassium [cytosol] -> potassium [periplasm] + H+ [cytosol]
   Genes: ECDH1ME8569_1158 or ECDH1ME8569_0794 or ECDH1ME8569_3229 or ECDH1ME8569_0046

106. potassium transport in via proton symport (periplasm) (Kt2pp)
   potassium [periplasm] + H+ [periplasm] -> H+ [cytosol] + potassium [cytosol]
   Genes: (ECDH1ME8569_1233 and ECDH1ME8569_o0068 and ECDH1ME8569_3726) or ECDH1ME8569_1190 or (ECDH1ME8569_1233 and ECDH1ME8569_o0068 and ECDH1ME8569_1308) or ECDH1ME8569_3635

107. manganese (Mn+2) transport out via proton antiport (periplasm) (MN2t3pp)
   H+ [periplasm] + Mn2+ [cytosol] -> Mn2+ [periplasm] + H+ [cytosol]
   Genes: ECDH1ME8569_3784 or ECDH1ME8569_0705

108. manganese transport in via permease (no H+) (MN2tpp)
   Mn2+ [periplasm] -> Mn2+ [cytosol]
   Genes: ECDH1ME8569_2936

109. Nickle (Ni+2) ABC transporter (periplasm) (NI2abcpp), EC 3.6.3.24
   nickel [cytosol] + H2O [cytosol] + ATP [cytosol] -> ADP [cytosol] + H+ [cytosol] + nickel [periplasm] + Phosphate [cytosol]
   Genes: ECDH1ME8569_3346

110. nickel (+2) transport in via permease (no H+) (NI2tpp)
   nickel [periplasm] -> nickel [cytosol]
   Genes: ECDH1ME8569_3695

111. nickle (Ni+2) transport out via proton antiport (periplasm) (NI2t3pp)
   nickel [cytosol] + H+ [periplasm] -> H+ [cytosol] + nickel [periplasm]
   Genes: ECDH1ME8569_3784 or ECDH1ME8569_0705

112. nickel transport via ABC system (uptake, periplasm) (NI2uabcpp), EC 3.6.3.24
   nickel [periplasm] + H2O [cytosol] + ATP [cytosol] -> nickel [cytosol] + ADP [cytosol] + H+ [cytosol] + Phosphate [cytosol]
   Genes: (ECDH1ME8569_3353 and ECDH1ME8569_3354 and ECDH1ME8569_3355 and ECDH1ME8569_3356 and ECDH1ME8569_3357) or ECDH1ME8569_4098

113. nitrite transport in via proton symport, reversible (periplasm) (NO2t2rpp)
   H+ [periplasm] + Nitrite [periplasm] <-> Nitrite [cytosol] + H+ [cytosol]
   Genes: ECDH1ME8569_3247 or ECDH1ME8569_1166

114. nitrate transport in via nitrite antiport (periplasm) (NO3t7pp)
   Nitrate [periplasm] + Nitrite [cytosol] -> Nitrate [cytosol] + Nitrite [periplasm]
   Genes: ECDH1ME8569_1166 or ECDH1ME8569_1412

115. Zinc (Zn+2) ABC transporter, efflux (periplasm) (ZN2abcpp), EC 3.6.3.5
   Zinc [cytosol] + ATP [cytosol] + H2O [cytosol] -> ADP [cytosol] + Zinc [periplasm] + H+ [cytosol] + Phosphate [cytosol]
   Genes: ECDH1ME8569_3346

116. zinc transport in via permease (no H+) (ZN2tpp)
   Zinc [periplasm] -> Zinc [cytosol]
   Genes: ECDH1ME8569_2936

117. zinc (Zn+2) transport out via proton antiport (periplasm) (ZN2t3pp)
   Zinc [cytosol] + H+ [periplasm] -> Zinc [periplasm] + H+ [cytosol]
   Genes: ECDH1ME8569_3784 or ECDH1ME8569_0705

118. zinc (Zn+2) transport via ABC system (periplasm) (ZNabcpp), EC 3.6.3.5
   Zinc [periplasm] + H2O [cytosol] + ATP [cytosol] -> Zinc [cytosol] + ADP [cytosol] + H+ [cytosol] + Phosphate [cytosol]
   Genes: ECDH1ME8569_1803 and ECDH1ME8569_1805 and ECDH1ME8569_1804